One subsystem of KBase model GCF_000012585.1, a genome-scale metabolic model of Chlorobium chlorochromatii CaD3: 10 reactions and 10 genes.
The model file names no subsystems; reactions are grouped by the subsystem or pathway that their identifiers have in BiGG, VMH, KEGG or MetaCyc, so a group may be only a fragment of its pathway.

1. ATP:D-ribose 5-phosphotransferase, EC 2.7.1.15
   ATP + D-Ribose ⇌ ADP + H+ + ribose-5-phosphate  (cytosol)
   Genes: CAG_RS07245

2. D-ribose-5-phosphate aldose-ketose-isomerase, EC 5.3.1.6
   ribose-5-phosphate ⇌ D-Ribulose5-phosphate  (cytosol)
   Genes: CAG_RS04740

3. D-Ribulose-5-phosphate 3-epimerase, EC 5.1.3.1
   D-Ribulose5-phosphate ⇌ D-Xylulose5-phosphate  (cytosol)
   Genes: CAG_RS00935

4. Sedoheptulose-7-phosphate:D-glyceraldehyde-3-phosphate glycolaldehyde transferase, EC 2.2.1.1
   Glyceraldehyde3-phosphate + Sedoheptulose7-phosphate ⇌ ribose-5-phosphate + D-Xylulose5-phosphate  (cytosol)
   Genes: CAG_RS06225 or CAG_RS07530

5. ATP:D-ribose-5-phosphate diphosphotransferase, EC 2.7.6.1
   ATP + ribose-5-phosphate ⇌ AMP + H+ + PRPP  (cytosol)
   Genes: CAG_RS06030

6. sedoheptulose-7-phosphate:D-glyceraldehyde-3-phosphate glyceronetransferase, EC 2.2.1.2
   Glyceraldehyde3-phosphate + Sedoheptulose7-phosphate ⇌ D-fructose-6-phosphate + D-Erythrose4-phosphate  (cytosol)
   Genes: CAG_RS00395

7. Deoxyribokinase, EC 2.7.1.15
   ADP + H+ + deoxyribose-5-phosphate ⇌ ATP + Thyminose  (cytosol)
   Genes: CAG_RS07245

8. beta-D-Glucose-6-phosphate:NADP+ 1-oxoreductase, EC 1.1.1.49
   NADP + beta-D-Glucose 6-phosphate ⇌ NADPH + H+ + 6-phospho-D-glucono-1-5-lactone  (cytosol)
   Genes: CAG_RS08745

9. 6-Phospho-D-glucono-1,5-lactone lactonohydrolase, EC 3.1.1.31
   H2O + 6-phospho-D-glucono-1-5-lactone → H+ + 6-Phospho-D-gluconate  (cytosol)
   Genes: CAG_RS09370

10. 6-Phospho-D-gluconate:NADP+ 2-oxidoreductase (decarboxylating), EC 1.1.1.351, 1.1.1.44
   NADP + 6-Phospho-D-gluconate → NADPH + CO2 + D-Ribulose5-phosphate  (cytosol)
   Genes: CAG_RS08750

Genes: CAG_RS04740, CAG_RS07245, CAG_RS00935, CAG_RS09370, CAG_RS00395, CAG_RS06030, CAG_RS08750, CAG_RS06225, CAG_RS07530, CAG_RS08745

Subsystem: Pentose phosphate pathway